# Metabolic pathways - Halomonas aestuarii (part 6 of 8)
KEGG pathway hsi01100
Organism: Halomonas aestuarii (Prokaryotes > Bacteria > other Gammaproteobacteria > Halomonas)
Genes are placed on KEGG's reference pathway by orthology. The organism may not use every step.

Further reactions:
- Malonyl-[acyl-carrier protein] + Hexadecanoyl-[acp] <=> 3-Oxostearoyl-[acp]. Hexadecanoyl-[acp] + Malonyl-[acyl-carrier protein] <=> 3-Oxostearoyl-[acp] + Acyl-carrier protein + CO2 (R07762, EC 2.3.1.179, 2.3.1.41). Catalysed by 3-oxoacyl-[acyl-carrier-protein] synthase I: BOX17_09145; 3-oxoacyl-[acyl-carrier-protein] synthase II: BOX17_01535.
- 3-Oxostearoyl-[acp] <=> (3R)-3-Hydroxyoctadecanoyl-[acyl-carrier protein]. 3-Oxostearoyl-[acp] + NADPH + H+ <=> (3R)-3-Hydroxyoctadecanoyl-[acyl-carrier protein] + NADP+ (R07763, EC 1.1.1.100). Catalysed by 3-oxoacyl-[acyl-carrier protein] reductase: fabG, BOX17_06905.
- (3R)-3-Hydroxyoctadecanoyl-[acyl-carrier protein] <=> (2E)-Octadecenoyl-[acp]. (3R)-3-Hydroxyoctadecanoyl-[acyl-carrier protein] <=> (2E)-Octadecenoyl-[acp] + H2O (R07764, EC 2.3.1.-, 4.2.1.-). Catalysed by 3-hydroxyacyl-[acyl-carrier-protein] dehydratase: BOX17_09995.
- Retinol <=> Retinal. Retinol + NAD+ <=> Retinal + NADH + H+ (R02124, EC 1.1.1.1). Catalysed by S-(hydroxymethyl)glutathione dehydrogenase / alcohol dehydrogenase: BOX17_11525; alcohol dehydrogenase, propanol-preferring: BOX17_02360.
- CoA <=> Acyl-carrier protein. CoA + Apo-[acyl-carrier protein] <=> Adenosine 3',5'-bisphosphate + Acyl-carrier protein (R01625, EC 2.7.8.7). Catalysed by holo-[acyl-carrier protein] synthase: BOX17_01225.
- Acyl-carrier protein <=> Pantetheine 4'-phosphate. Acyl-carrier protein + H2O <=> Pantetheine 4'-phosphate + Apo-[acyl-carrier protein] (R01623, EC 3.1.4.14). Catalysed by acyl carrier protein phosphodiesterase: BOX17_15290.
- Pantetheine 4'-phosphate <=> Dephospho-CoA. Dephospho-CoA + H2O <=> Pantetheine 4'-phosphate + AMP (R03036, EC 3.6.1.9). Catalysed by nucleoside triphosphate diphosphatase: BOX17_01200.
- Acetyl-CoA <=> Malonyl-CoA. Malonyl-CoA <=> Acetyl-CoA + CO2 (R00233, EC 4.1.1.9). Catalysed by malonyl-CoA decarboxylase: BOX17_04925.
- Butanoyl-CoA <=> Acetoacetyl-CoA. Butanoyl-CoA + Acetoacetate <=> Butanoic acid + Acetoacetyl-CoA (R01365, EC 2.8.3.9). Catalysed by acetate CoA/acetoacetate CoA-transferase alpha subunit: BOX17_13285; acetate CoA/acetoacetate CoA-transferase beta subunit: BOX17_13280.
- Acetoacetyl-CoA <=> Acetoacetate. Succinyl-CoA + Acetoacetate <=> Succinate + Acetoacetyl-CoA (R00410, EC 2.8.3.5). Catalysed by 3-oxoacid CoA-transferase subunit A: BOX17_15885; 3-oxoacid CoA-transferase subunit B: BOX17_15880.
- Acetoacetyl-CoA <=> Acetoacetate. Acetoacetyl-CoA + Acetate <=> Acetoacetate + Acetyl-CoA (R01359, EC 2.8.3.8). Catalysed by acetate CoA/acetoacetate CoA-transferase alpha subunit: BOX17_13285; acetate CoA/acetoacetate CoA-transferase beta subunit: BOX17_13280.
- Acetoacetyl-CoA <=> (S)-3-Hydroxybutanoyl-CoA. (S)-3-Hydroxybutanoyl-CoA + NADP+ <=> Acetoacetyl-CoA + NADPH + H+ (R01976, EC 1.1.1.157). Catalysed by 3-hydroxybutyryl-CoA dehydrogenase: BOX17_12245.
- (S)-3-Hydroxybutanoyl-CoA <=> (R)-3-Hydroxybutanoyl-CoA (R03276, EC 5.1.2.3). Catalysed by 3-hydroxyacyl-CoA dehydrogenase / enoyl-CoA hydratase / 3-hydroxybutyryl-CoA epimerase / enoyl-CoA isomerase: BOX17_02645.
- (R)-3-Hydroxybutanoyl-CoA <=> Poly-beta-hydroxybutyrate. n (R)-3-Hydroxybutanoyl-CoA <=> Poly-beta-hydroxybutyrate + n CoA (R04254, EC 2.3.1.304). Catalysed by poly[(R)-3-hydroxyalkanoate] polymerase subunit PhaC: BOX17_02935, BOX17_04555.
- Crotonoyl-CoA <=> Butanoyl-CoA. Butanoyl-CoA + NAD+ <=> Crotonoyl-CoA + NADH + H+ (R01171, EC 1.3.1.44). Catalysed by enoyl-[acyl-carrier protein] reductase / trans-2-enoyl-CoA reductase (NAD+): BOX17_05250.
- 3-Oxopropanoate <=> beta-Alanine. L-Alanine + 3-Oxopropanoate <=> Pyruvate + beta-Alanine (R00907, EC 2.6.1.18). Catalysed by beta-alanine--pyruvate transaminase: BOX17_02145.
- 3-Oxopropanoate <=> beta-Alanine. beta-Alanine + 2-Oxoglutarate <=> 3-Oxopropanoate + L-Glutamate (R00908, EC 2.6.1.19). Catalysed by 4-aminobutyrate aminotransferase / (S)-3-amino-2-methylpropionate transaminase / 5-aminovalerate transaminase: BOX17_12695.
- Propanoyl-CoA <=> Propanoyl phosphate. Propanoyl-CoA + Orthophosphate <=> Propanoyl phosphate + CoA (R00921, EC 2.3.1.8). Catalysed by phosphate acetyltransferase: BOX17_15865; phosphate acetyltransferase: BOX17_12105.
- Methylmalonate <=> (R)-Methylmalonyl-CoA. Methylmalonate + CoA + ATP <=> (R)-Methylmalonyl-CoA + AMP + Diphosphate (R03383, EC 6.2.1.-). Catalysed by malonyl-CoA/methylmalonyl-CoA synthetase: BOX17_04930.
- Propanoyl-CoA <=> 2-Methylacetoacetyl-CoA. Propanoyl-CoA + Acetyl-CoA <=> CoA + 2-Methylacetoacetyl-CoA (R00927, EC 2.3.1.16). Catalysed by acetyl-CoA acyltransferase: fadA, BOX17_13270.
- Propanoyl-CoA <=> Enzyme N6-(S-propyldihydrolipoyl)lysine. Propanoyl-CoA + Enzyme N6-(dihydrolipoyl)lysine <=> CoA + Enzyme N6-(S-propyldihydrolipoyl)lysine (R10998, EC 2.3.1.168). Catalysed by 2-oxoisovalerate dehydrogenase E2 component (dihydrolipoyl transacylase): BOX17_15060.
- 2-Chloro-3-oxoadipate <=> 2,5-Dichloro-4-oxohex-2-enedioate. 2,5-Dichloro-4-oxohex-2-enedioate + 2 NADH + 2 H+ <=> 2-Chloro-3-oxoadipate + Hydrochloric acid + 2 NAD+ (R06848, EC 1.3.1.32). Catalysed by maleylacetate reductase: BOX17_05970.
- L-Glutamate <=> L-Glutamine. L-Glutamine + H2O <=> L-Glutamate + Ammonia (R00256, EC 6.3.5.5). Catalysed by carbamoyl-phosphate synthase large subunit: BOX17_08590; carbamoyl-phosphate synthase small subunit: BOX17_08585.
- 2-Oxoglutaramate <=> 2-Oxoglutarate. 2-Oxoglutaramate + H2O <=> 2-Oxoglutarate + Ammonia (R00269, EC 3.5.1.3). Catalysed by omega-amidase: BOX17_15145.
- L-Glutamate <=> D-Glutamate (R00260, EC 5.1.1.3). Catalysed by glutamate racemase: BOX17_12845.
- 2-Oxoglutarate <=> L-Glutamate. 2 L-Glutamate + NADP+ <=> L-Glutamine + 2-Oxoglutarate + NADPH + H+ (R00114, EC 1.4.1.13). Catalysed by glutamate synthase (NADPH) large chain: BOX17_10200; glutamate synthase (NADPH) small chain: BOX17_10205.
- L-Glutamate <=> (S)-1-Pyrroline-5-carboxylate. (S)-1-Pyrroline-5-carboxylate + NAD+ + 2 H2O <=> L-Glutamate + NADH + H+ (R00707, EC 1.2.1.88). Catalysed by RHH-type transcriptional regulator, proline utilization regulon repressor / proline dehydrogenase / delta 1-pyrroline-5-carboxylate dehydrogenase: BOX17_02420, BOX17_07540.
- 2-Oxoglutarate <=> L-Glutamate. L-Glutamate + NAD+ + H2O <=> 2-Oxoglutarate + Ammonia + NADH + H+ (R00243, EC 1.4.1.2, 1.4.1.3). Catalysed by glutamate dehydrogenase (NAD(P)+): BOX17_00460; glutamate dehydrogenase: BOX17_12855.
- Glyoxylate <=> 2-Hydroxy-3-oxopropanoate. 2 Glyoxylate <=> 2-Hydroxy-3-oxopropanoate + CO2 (R00013, EC 4.1.1.47). Catalysed by tartronate-semialdehyde synthase: BOX17_04390.
- Glyoxylate <=> Glycolate. Glycolate + NADP+ <=> Glyoxylate + NADPH + H+ (R00465, EC 1.1.1.79). Catalysed by glyoxylate/hydroxypyruvate reductase: BOX17_04130, BOX17_11710.
- (4R)-4-Hydroxy-2-oxoglutarate <=> L-erythro-4-Hydroxyglutamate. L-erythro-4-Hydroxyglutamate + 2-Oxoglutarate <=> (4R)-4-Hydroxy-2-oxoglutarate + L-Glutamate (R05052, EC 2.6.1.1). Catalysed by aspartate aminotransferase: BOX17_14155.
- L-erythro-4-Hydroxyglutamate <=> L-1-Pyrroline-3-hydroxy-5-carboxylate. L-1-Pyrroline-3-hydroxy-5-carboxylate + NAD+ + 2 H2O <=> L-erythro-4-Hydroxyglutamate + NADH + H+ (R04444, EC 1.2.1.88). Catalysed by RHH-type transcriptional regulator, proline utilization regulon repressor / proline dehydrogenase / delta 1-pyrroline-5-carboxylate dehydrogenase: BOX17_02420, BOX17_07540.
- L-erythro-4-Hydroxyglutamate <=> L-1-Pyrroline-3-hydroxy-5-carboxylate. L-1-Pyrroline-3-hydroxy-5-carboxylate + NADP+ + 2 H2O <=> L-erythro-4-Hydroxyglutamate + NADPH + H+ (R04445, EC 1.2.1.88). Catalysed by RHH-type transcriptional regulator, proline utilization regulon repressor / proline dehydrogenase / delta 1-pyrroline-5-carboxylate dehydrogenase: BOX17_02420, BOX17_07540.
- L-erythro-4-Hydroxyglutamate <=> L-4-Hydroxyglutamate semialdehyde. L-erythro-4-Hydroxyglutamate + NADH + H+ <=> L-4-Hydroxyglutamate semialdehyde + NAD+ + H2O (R05051, EC 1.2.1.88). Catalysed by RHH-type transcriptional regulator, proline utilization regulon repressor / proline dehydrogenase / delta 1-pyrroline-5-carboxylate dehydrogenase: BOX17_02420, BOX17_07540.
- Glyoxylate <=> Glycolate. Glycolate + Acceptor <=> Glyoxylate + Reduced acceptor (R00476, EC 1.1.99.14). Catalysed by glycolate dehydrogenase FAD-linked subunit: BOX17_04530; glycolate dehydrogenase FAD-binding subunit: BOX17_04535; glycolate dehydrogenase iron-sulfur subunit: BOX17_04540.
- L-Serine + Glyoxylate <=> Glycine + Hydroxypyruvate. L-Serine + Pyruvate <=> Hydroxypyruvate + L-Alanine (R00585, EC 2.6.1.51). Catalysed by alanine-glyoxylate transaminase / serine-glyoxylate transaminase / serine-pyruvate transaminase: BOX17_04485.
- Hydroxypyruvate <=> 2-Hydroxy-3-oxopropanoate (R01394, EC 5.3.1.22). Catalysed by hydroxypyruvate isomerase: BOX17_04385.
- Glycine <=> L-Threonine. L-Threonine <=> Glycine + Acetaldehyde (R00751, EC 4.1.2.48). Catalysed by threonine aldolase: BOX17_04475.
- Ammonia <=> Hydroxylamine. Ammonia + NAD+ + H2O <=> Hydroxylamine + NADH + H+ (R00143, EC 1.7.99.1). Catalysed by nitrite reductase (NO-forming) / hydroxylamine reductase: BOX17_07135.
- Ammonia <=> Carbamoyl phosphate. ATP + Ammonia + HCO3- <=> ADP + Carbamoyl phosphate + H2O (R00150, EC 2.7.2.2). Catalysed by carbamate kinase: BOX17_01075, BOX17_04800.
- alpha-Aminopropiononitrile <=> Alanine. alpha-Aminopropiononitrile + 2 H2O <=> Alanine + Ammonia (R03542, EC 3.5.5.1). Catalysed by nitrilase: BOX17_04230.
- gamma-Amino-gamma-cyanobutanoate <=> Glutamate. gamma-Amino-gamma-cyanobutanoate + 2 H2O <=> Glutamate + Ammonia (R01887, EC 3.5.5.1). Catalysed by nitrilase: BOX17_04230.
- Acetate <=> Acetyl adenylate. ATP + Acetate <=> Diphosphate + Acetyl adenylate (R00316, EC 6.2.1.1). Catalysed by acetyl-CoA synthetase: BOX17_10775, BOX17_11070, BOX17_13515.
- Acetyl adenylate <=> Acetyl-CoA. Acetyl adenylate + CoA <=> AMP + Acetyl-CoA (R00236, EC 6.2.1.1). Catalysed by acetyl-CoA synthetase: BOX17_10775, BOX17_11070, BOX17_13515.
- Acetaldehyde <=> Acetate. Acetaldehyde + NAD+ + H2O <=> Acetate + NADH + H+ (R00710, EC 1.2.1.3). Catalysed by aldehyde dehydrogenase (NAD+): BOX17_07320.
- Acetaldehyde <=> Acetate. Acetaldehyde + NADP+ + H2O <=> Acetate + NADPH + H+ (R00711, EC 1.2.1.-). Catalysed by aldehyde dehydrogenase: BOX17_04240.
- (S)-Lactate <=> Lactoyl-CoA. Lactoyl-CoA + Propanoate <=> (S)-Lactate + Propanoyl-CoA (R01449, EC 2.8.3.1). Catalysed by propionate CoA-transferase: BOX17_10795.
- Acetyl phosphate <=> Acetate. Acetyl phosphate + H2O <=> Acetate + Orthophosphate (R00317, EC 3.6.1.7). Catalysed by acylphosphatase: BOX17_15705.
- Pyruvate <=> Acetyl-CoA. Pyruvate + CoA + NAD+ <=> Acetyl-CoA + CO2 + NADH + H+ (R00209, EC 1.2.1.104). Catalysed by pyruvate dehydrogenase E1 component subunit alpha: BOX17_10770; pyruvate dehydrogenase E1 component subunit beta: BOX17_10765; pyruvate dehydrogenase E1 component: BOX17_11025; dihydrolipoyl dehydrogenase: BOX17_10600, BOX17_12580; pyruvate dehydrogenase E2 component (dihydrolipoyllysine-residue acetyltransferase): BOX17_10760, BOX17_11030.
- Pyruvate <=> (R)-Lactate. (R)-Lactate + Acceptor <=> Pyruvate + Reduced acceptor (R00297, EC 1.1.99.6). Catalysed by D-lactate dehydrogenase: BOX17_06330.
- Pyruvate <=> L-Cysteine. L-Cysteine + H2O <=> Hydrogen sulfide + Pyruvate + Ammonia (R00782, EC 4.4.1.13). Catalysed by cysteine-S-conjugate beta-lyase: BOX17_09585.
- L-Cystine <=> Thiocysteine. L-Cystine + H2O <=> Pyruvate + Ammonia + Thiocysteine (R02408, EC 4.4.1.13). Catalysed by cysteine-S-conjugate beta-lyase: BOX17_09585.
- L-Cysteate <=> 3-Sulfopyruvate. L-Cysteate + 2-Oxoglutarate <=> 3-Sulfopyruvate + L-Glutamate (R02433, EC 2.6.1.1). Catalysed by aspartate aminotransferase: BOX17_14155.
- D-Alanine <=> D-Alanyl-D-alanine. ATP + 2 D-Alanine <=> ADP + Orthophosphate + D-Alanyl-D-alanine (R01150, EC 6.3.2.4). Catalysed by D-alanine-D-alanine ligase: BOX17_01710.
- Pyruvate <=> Mercaptopyruvate. Mercaptopyruvate + Thioredoxin <=> Hydrogen sulfide + Pyruvate + Thioredoxin disulfide (R03105, EC 2.8.1.2). Catalysed by thiosulfate/3-mercaptopyruvate sulfurtransferase: BOX17_00370, BOX17_01490, BOX17_03215.
- L-Cysteine <=> D-Cysteine (R00903, EC 5.1.1.10). Catalysed by amino-acid racemase: BOX17_05065.
- 3-Sulfinylpyruvate <=> 3-Sulfino-L-alanine. 3-Sulfino-L-alanine + 2-Oxoglutarate <=> 3-Sulfinylpyruvate + L-Glutamate (R02619, EC 2.6.1.1). Catalysed by aspartate aminotransferase: BOX17_14155.
- L-Cysteine + [Enzyme]-cysteine <=> [Enzyme]-S-sulfanylcysteine. [Enzyme]-cysteine + L-Cysteine <=> [Enzyme]-S-sulfanylcysteine + L-Alanine (R07460, EC 2.8.1.7). Catalysed by cysteine desulfurase: BOX17_05350.
- Sulfoacetaldehyde <=> 2-Hydroxyethanesulfonate. Sulfoacetaldehyde + NADPH + H+ <=> 2-Hydroxyethanesulfonate + NADP+ (R02600, EC 1.1.1.313). Catalysed by sulfoacetaldehyde reductase: BOX17_12380.
- Mercaptopyruvate <=> L-Cysteine. L-Cysteine + 2-Oxoglutarate <=> Mercaptopyruvate + Glutamate (R00896, EC 2.6.1.1). Catalysed by aspartate aminotransferase: BOX17_14155.
- Phosphoenolpyruvate <=> Pyruvate. Nucleoside triphosphate + Pyruvate <=> NDP + Phosphoenolpyruvate (R02320, EC 2.7.1.40). Catalysed by pyruvate kinase: BOX17_04370, BOX17_08475.
- Oxaloacetate <=> L-Aspartate. L-Aspartate + H2O + Oxygen <=> Oxaloacetate + Ammonia + Hydrogen peroxide (R00357, EC 1.4.3.16). Catalysed by L-aspartate oxidase: BOX17_00510.
- Oxaloacetate <=> Pyruvate. Oxaloacetate + 2 Sodium cation <=> Pyruvate + CO2 + 2 Sodium cation (R12212, EC 7.2.4.2). Catalysed by oxaloacetate decarboxylase (Na+ extruding) subunit alpha: BOX17_10300; oxaloacetate decarboxylase (Na+ extruding) subunit gamma: BOX17_10295, BOX17_13535; carboxybiotin decarboxylase: BOX17_10305, BOX17_13525.
- Glyoxylate <=> Glycolate. Glycolate + NAD+ <=> Glyoxylate + NADH + H+ (R00717, EC 1.1.1.29). Catalysed by glycerate dehydrogenase: BOX17_15690.
- 2-Oxoglutarate <=> Succinyl-CoA. 2-Oxoglutarate + CoA + NAD+ <=> Succinyl-CoA + CO2 + NADH + H+ (R08549, EC 1.2.1.105). Catalysed by 2-oxoglutarate dehydrogenase E1 component: BOX17_12570; dihydrolipoyl dehydrogenase: BOX17_10600, BOX17_12580; 2-oxoglutarate dehydrogenase E2 component (dihydrolipoamide succinyltransferase): BOX17_12575.
- L-Glutamine <=> D-Glutamine (R00579, EC 5.1.1.10). Catalysed by amino-acid racemase: BOX17_05065.
- 2-Methylprop-2-enoyl-CoA <=> (S)-3-Hydroxyisobutyryl-CoA. 2-Methylprop-2-enoyl-CoA + H2O <=> (S)-3-Hydroxyisobutyryl-CoA (R04224, EC 4.2.1.17). Catalysed by 3-hydroxyacyl-CoA dehydrogenase / enoyl-CoA hydratase / 3-hydroxybutyryl-CoA epimerase / enoyl-CoA isomerase: BOX17_02645.
- (S)-3-Hydroxyisobutyrate <=> (S)-Methylmalonate semialdehyde. (S)-3-Hydroxyisobutyrate + NAD+ <=> (S)-Methylmalonate semialdehyde + NADH + H+ (R05066, EC 1.1.1.31). Catalysed by 3-hydroxyisobutyrate dehydrogenase: BOX17_00175.
- (S)-Methylmalonate semialdehyde <=> Propanoyl-CoA. (S)-Methylmalonate semialdehyde + CoA + NAD+ <=> Propanoyl-CoA + CO2 + NADH + H+ (R00935, EC 1.2.1.27). Catalysed by malonate-semialdehyde dehydrogenase (acetylating) / methylmalonate-semialdehyde dehydrogenase: BOX17_04865, BOX17_11815, BOX17_16170.
- (S)-Methylmalonate semialdehyde <=> Methylmalonate. (S)-Methylmalonate semialdehyde + NAD+ + H2O <=> Methylmalonate + NADH + H+ (R03869, EC 1.2.1.3). Catalysed by aldehyde dehydrogenase (NAD+): BOX17_07320.
- (S)-Methylmalonate semialdehyde <=> L-3-Aminoisobutanoate. L-Alanine + (S)-Methylmalonate semialdehyde <=> Pyruvate + L-3-Aminoisobutanoate (R04187, EC 2.6.1.18). Catalysed by beta-alanine--pyruvate transaminase: BOX17_02145.
- (S)-Methylmalonate semialdehyde <=> L-3-Aminoisobutanoate. L-3-Aminoisobutanoate + 2-Oxoglutarate <=> (S)-Methylmalonate semialdehyde + L-Glutamate (R04188, EC 2.6.1.22). Catalysed by 4-aminobutyrate aminotransferase / (S)-3-amino-2-methylpropionate transaminase / 5-aminovalerate transaminase: BOX17_12695.
- 2-Methylpropanoyl-CoA <=> [Dihydrolipoyllysine-residue (2-methylpropanoyl)transferase] S-(2-methylpropanoyl)dihydrolipoyllysine. 2-Methylpropanoyl-CoA + Enzyme N6-(dihydrolipoyl)lysine <=> CoA + [Dihydrolipoyllysine-residue (2-methylpropanoyl)transferase] S-(2-methylpropanoyl)dihydrolipoyllysine (R02662, EC 2.3.1.168). Catalysed by 2-oxoisovalerate dehydrogenase E2 component (dihydrolipoyl transacylase): BOX17_15060.
- (9Z,12Z,15Z)-Octadecatrienoic acid <=> Phosphatidylcholine. Phosphatidylcholine + H2O <=> 1-Acyl-sn-glycero-3-phosphocholine + (9Z,12Z,15Z)-Octadecatrienoic acid (R07859, EC 3.1.1.4). Catalysed by phospholipase A1/A2: BOX17_13220.
- (9Z,12Z,15Z)-Octadecatrienoic acid <=> Phosphatidylcholine. Phosphatidylcholine + H2O <=> 2-Acyl-sn-glycero-3-phosphocholine + (9Z,12Z,15Z)-Octadecatrienoic acid (R07860, EC 3.1.1.32). Catalysed by phospholipase A1/A2: BOX17_13220.
- D-Phenylalanine <=> Phenylpyruvate. D-Phenylalanine + H2O + Quinone <=> Phenylpyruvate + Ammonia + Hydroquinone (R01374, EC 1.4.5.1). Catalysed by D-amino-acid dehydrogenase: BOX17_14150.
- Benzene-1,2,4-triol <=> 2-Maleylacetate. Benzene-1,2,4-triol + Oxygen <=> 2-Maleylacetate (R03891, EC 1.13.11.37). Catalysed by hydroxyquinol 1,2-dioxygenase: BOX17_05955, BOX17_13025.
- Benzene-1,2,4-triol <=> 3-Hydroxy-cis,cis-muconate. Benzene-1,2,4-triol + Oxygen <=> 3-Hydroxy-cis,cis-muconate (R04061, EC 1.13.11.37). Catalysed by hydroxyquinol 1,2-dioxygenase: BOX17_05955, BOX17_13025.
- L-Phenylalanine <=> 2-Phenylacetamide. L-Phenylalanine + Oxygen <=> 2-Phenylacetamide + CO2 (R00698, EC 1.11.1.21). Catalysed by catalase-peroxidase: BOX17_04875.
- Mandelonitrile <=> Prunasin. Prunasin + H2O <=> Mandelonitrile + D-Glucose (R02558, EC 3.2.1.21). Catalysed by beta-glucosidase: BOX17_08885.
- Prunasin <=> Amygdalin. Prunasin + D-Glucose <=> Amygdalin + H2O (R02985, EC 3.2.1.21). Catalysed by beta-glucosidase: BOX17_08885.
- Quercetin <=> Isoquercitrin. Isoquercitrin + H2O <=> Quercetin + beta-D-Glucose (R13065, EC 3.2.1.21). Catalysed by beta-glucosidase: BOX17_08885.
- 4-Coumaryl alcohol <=> p-Hydroxyphenyl lignin (R04007, EC 1.11.1.21). Catalysed by catalase-peroxidase: BOX17_04875.
- Coniferyl alcohol <=> Guaiacyl lignin (R02596, EC 1.11.1.21). Catalysed by catalase-peroxidase: BOX17_04875.
- Sinapyl alcohol <=> Syringyl lignin (R03919, EC 1.11.1.21). Catalysed by catalase-peroxidase: BOX17_04875.
- Itaconate <=> Itaconyl-CoA. ATP + Itaconate + CoA <=> ADP + Orthophosphate + Itaconyl-CoA (R02404, EC 6.2.1.5). Catalysed by succinyl-CoA synthetase alpha subunit: BOX17_12590; succinyl-CoA synthetase beta subunit: BOX17_12585.
- Glycerone phosphate <=> Methylglyoxal. Glycerone phosphate <=> Methylglyoxal + Orthophosphate (R01016, EC 4.2.3.3). Catalysed by methylglyoxal synthase: BOX17_08470.
- D-Fructose 6-phosphate <=> D-Fructose 1,6-bisphosphate. Diphosphate + D-Fructose 6-phosphate <=> Orthophosphate + D-Fructose 1,6-bisphosphate (R00764, EC 2.7.1.90). Catalysed by ATP-dependent phosphofructokinase / diphosphate-dependent phosphofructokinase: BOX17_13800.
- GTP <=> GMP. GTP + H2O <=> GMP + Diphosphate (R00426, EC 3.6.1.9). Catalysed by nucleoside triphosphate diphosphatase: BOX17_01200.
- GTP <=> Guanosine 3'-diphosphate 5'-triphosphate. ATP + GTP <=> AMP + Guanosine 3'-diphosphate 5'-triphosphate (R00429, EC 2.7.6.5). Catalysed by GTP pyrophosphokinase: relA (BOX17_01205); GTP diphosphokinase / guanosine-3',5'-bis(diphosphate) 3'-diphosphatase: BOX17_07610.
- Guanosine 3'-diphosphate 5'-triphosphate <=> Guanosine 3',5'-bis(diphosphate). Guanosine 3'-diphosphate 5'-triphosphate + H2O <=> Guanosine 3',5'-bis(diphosphate) + Orthophosphate (R03409, EC 3.6.1.11, 3.6.1.40). Catalysed by exopolyphosphatase / guanosine-5'-triphosphate,3'-diphosphate pyrophosphatase: BOX17_10030.
- Guanosine 3',5'-bis(diphosphate) <=> GDP. Guanosine 3',5'-bis(diphosphate) + H2O <=> GDP + Diphosphate (R00336, EC 3.1.7.2). Catalysed by GTP diphosphokinase / guanosine-3',5'-bis(diphosphate) 3'-diphosphatase: BOX17_07610.
- GDP <=> GTP. GTP + Pyruvate <=> GDP + Phosphoenolpyruvate (R00430, EC 2.7.1.40). Catalysed by pyruvate kinase: BOX17_04370, BOX17_08475.
- Guanine <=> GMP. GMP + Diphosphate <=> Guanine + 5-Phospho-alpha-D-ribose 1-diphosphate (R01229, EC 2.4.2.22, 2.4.2.8). Catalysed by hypoxanthine phosphoribosyltransferase: BOX17_00200; xanthine phosphoribosyltransferase: BOX17_14460.
- Xanthine <=> Xanthosine 5'-phosphate. Xanthosine 5'-phosphate + Diphosphate <=> Xanthine + 5-Phospho-alpha-D-ribose 1-diphosphate (R02142, EC 2.4.2.22, 2.4.2.8). Catalysed by hypoxanthine phosphoribosyltransferase: BOX17_00200; xanthine phosphoribosyltransferase: BOX17_14460.
- Xanthosine 5'-phosphate <=> Xanthosine. Xanthosine 5'-phosphate + H2O <=> Xanthosine + Orthophosphate (R02719, EC 3.1.3.5). Catalysed by 5'/3'-nucleotidase: BOX17_03800.
- Xanthosine <=> Xanthine. Xanthosine + Orthophosphate <=> Xanthine + alpha-D-Ribose 1-phosphate (R02297, EC 2.4.2.1). Catalysed by purine-nucleoside phosphorylase: BOX17_12045.
- dGTP <=> dGMP. dGTP + H2O <=> dGMP + Diphosphate (R01855, EC 3.6.1.-). Catalysed by XTP/dITP diphosphohydrolase: BOX17_07905.
- dGTP <=> Deoxyguanosine. dGTP + H2O <=> Deoxyguanosine + Triphosphate (R01856, EC 3.1.5.1). Catalysed by dGTPase: BOX17_06500.
- Deoxyguanosine <=> dGMP. dGMP + H2O <=> Deoxyguanosine + Orthophosphate (R01968, EC 3.1.3.5). Catalysed by 5'/3'-nucleotidase: BOX17_03800.
- Deoxyguanosine <=> Guanine. Deoxyguanosine + Orthophosphate <=> Guanine + 2-Deoxy-D-ribose 1-phosphate (R01969, EC 2.4.2.1). Catalysed by purine-nucleoside phosphorylase: BOX17_12045.
- Dihydrofolate <=> Folate. Dihydrofolate + NAD+ <=> Folate + NADH + H+ (R02235, EC 1.5.1.3). Catalysed by dihydrofolate reductase: BOX17_03375.
- Folate <=> Tetrahydrofolate. Tetrahydrofolate + 2 NAD+ <=> Folate + 2 NADH + 2 H+ (R00937, EC 1.5.1.3). Catalysed by dihydrofolate reductase: BOX17_03375.
- Tetrahydrofolate <=> 10-Formyltetrahydrofolate. 10-Formyltetrahydrofolate + H2O <=> Formate + Tetrahydrofolate (R00944, EC 3.5.1.10). Catalysed by formyltetrahydrofolate deformylase: BOX17_14585.
- Folinic acid <=> 5,10-Methenyltetrahydrofolate. ATP + Folinic acid + H+ <=> ADP + Orthophosphate + 5,10-Methenyltetrahydrofolate (R02301, EC 6.3.3.2). Catalysed by 5-formyltetrahydrofolate cyclo-ligase: BOX17_08040.
- Tetrahydrofolate <=> 5,10-Methenyltetrahydrofolate. 5'-Phosphoribosylglycinamide + 5,10-Methenyltetrahydrofolate + H2O <=> 5'-Phosphoribosyl-N-formylglycinamide + Tetrahydrofolate (R04326, EC 2.1.2.2). Catalysed by phosphoribosylglycinamide formyltransferase 1: BOX17_14340.
- Folate <=> Tetrahydrofolate. Tetrahydrofolate + 2 NADP+ <=> Folate + 2 NADPH + 2 H+ (R00940, EC 1.5.1.3). Catalysed by dihydrofolate reductase: BOX17_03375.
- Dihydrofolate <=> Folate. Dihydrofolate + NADP+ <=> Folate + NADPH + H+ (R02236, EC 1.5.1.3). Catalysed by dihydrofolate reductase: BOX17_03375.
- L-Methionine <=> Methanethiol. O-Acetyl-L-homoserine + Methanethiol <=> L-Methionine + Acetate (R00651, EC 2.5.1.49). Catalysed by O-acetylhomoserine (thiol)-lyase: BOX17_15125.
- Thiosulfate <=> Sulfite. Thiosulfate + Cyanide ion <=> Sulfite + Thiocyanate (R01931, EC 2.8.1.1). Catalysed by thiosulfate/3-mercaptopyruvate sulfurtransferase: BOX17_00370, BOX17_01490, BOX17_03215; thiosulfate sulfurtransferase: BOX17_11435.
- P1,P4-Bis(5'-adenosyl)tetraphosphate <=> ADP. P1,P4-Bis(5'-adenosyl)tetraphosphate + H2O <=> 2 ADP (R00125, EC 3.6.1.41). Catalysed by bis(5'-nucleosyl)-tetraphosphatase (symmetrical): BOX17_11430.
- AMP <=> Adenine. AMP + H2O <=> Adenine + D-Ribose 5-phosphate (R00182, EC 3.2.2.4). Catalysed by pyrimidine/purine-5'-nucleotide nucleosidase: BOX17_15935.
- Adenosine <=> Adenine. Adenosine + Orthophosphate <=> Adenine + alpha-D-Ribose 1-phosphate (R01561, EC 2.4.2.1). Catalysed by purine-nucleoside phosphorylase: BOX17_12045; purine-nucleoside/S-methyl-5'-thioadenosine phosphorylase / adenosine deaminase: BOX17_09445.
- AMP <=> Adenine. AMP + Diphosphate <=> Adenine + 5-Phospho-alpha-D-ribose 1-diphosphate (R00190, EC 2.4.2.7). Catalysed by adenine phosphoribosyltransferase: BOX17_14455.
- ATP <=> AMP. ATP + H2O <=> AMP + Diphosphate (R00087, EC 3.6.1.9). Catalysed by nucleoside triphosphate diphosphatase: BOX17_01200.
- 3',5'-Cyclic AMP <=> AMP. 3',5'-Cyclic AMP + H2O <=> AMP (R00191, EC 3.1.4.53). Catalysed by 3',5'-cyclic-AMP phosphodiesterase: BOX17_03305.
- dATP <=> dADP. dATP + Pyruvate <=> dADP + Phosphoenolpyruvate (R01138, EC 2.7.1.40). Catalysed by pyruvate kinase: BOX17_04370, BOX17_08475.
- dADP <=> dAMP. ATP + dAMP <=> ADP + dADP (R01547, EC 2.7.4.3). Catalysed by adenylate kinase: BOX17_11035.
- dAMP <=> Deoxyadenosine. dAMP + H2O <=> Deoxyadenosine + Orthophosphate (R02088, EC 3.1.3.5). Catalysed by 5'/3'-nucleotidase: BOX17_03800.
- Deoxyadenosine <=> Adenine. Deoxyadenosine + Orthophosphate <=> Adenine + 2-Deoxy-D-ribose 1-phosphate (R02557, EC 2.4.2.1). Catalysed by purine-nucleoside phosphorylase: BOX17_12045.
- L-Methionine <=> L-Methionine S-oxide. L-Methionine + Thioredoxin disulfide + H2O <=> L-Methionine S-oxide + Thioredoxin (R02025, EC 1.8.4.14). Catalysed by L-methionine (R)-S-oxide reductase: BOX17_14425.
- Cob(I)yrinate a,c diamide <=> Adenosyl cobyrinate a,c diamide. Cob(I)yrinate a,c diamide + ATP <=> Adenosyl cobyrinate a,c diamide + Triphosphate (R05220, EC 2.5.1.17). Catalysed by cob(I)alamin adenosyltransferase: BOX17_03110.
- 1-(5'-Phosphoribosyl)-5-amino-4-imidazolecarboxamide <=> 5-Amino-4-imidazolecarboxyamide. 1-(5'-Phosphoribosyl)-5-amino-4-imidazolecarboxamide + Diphosphate <=> 5-Amino-4-imidazolecarboxyamide + 5-Phospho-alpha-D-ribose 1-diphosphate (R04378, EC 2.4.2.7). Catalysed by adenine phosphoribosyltransferase: BOX17_14455.
- Hypoxanthine <=> Adenine. Adenine + H2O <=> Hypoxanthine + Ammonia (R01244, EC 3.5.4.2). Catalysed by adenine deaminase: BOX17_16300.
- Hypoxanthine <=> Deoxyinosine. Deoxyinosine + Orthophosphate <=> Hypoxanthine + 2-Deoxy-D-ribose 1-phosphate (R02748, EC 2.4.2.1). Catalysed by purine-nucleoside phosphorylase: BOX17_12045.
- IMP <=> Hypoxanthine. IMP + Diphosphate <=> Hypoxanthine + 5-Phospho-alpha-D-ribose 1-diphosphate (R01132, EC 2.4.2.8). Catalysed by hypoxanthine phosphoribosyltransferase: BOX17_00200.
- Dimethylallyl diphosphate <=> tRNA containing 6-isopentenyladenosine. Dimethylallyl diphosphate + tRNA adenine <=> Diphosphate + tRNA containing 6-isopentenyladenosine (R01122, EC 2.5.1.75). Catalysed by tRNA dimethylallyltransferase: BOX17_03175.
- 3-Methyl-2-oxobutanoic acid <=> L-Valine. L-Valine + Pyruvate <=> 3-Methyl-2-oxobutanoic acid + L-Alanine (R01215, EC 2.6.1.66). Catalysed by alanine-synthesizing transaminase: BOX17_12895.
- 3-Methyl-2-oxobutanoic acid <=> L-Valine. L-Valine + H2O + NAD+ <=> 3-Methyl-2-oxobutanoic acid + Ammonia + NADH + H+ (R01434, EC 1.4.1.9). Catalysed by leucine dehydrogenase: BOX17_15710.
- 3-Methyl-2-oxobutanoic acid <=> [Dihydrolipoyllysine-residue (2-methylpropanoyl)transferase] S-(2-methylpropanoyl)dihydrolipoyllysine. 3-Methyl-2-oxobutanoic acid + Enzyme N6-(lipoyl)lysine <=> [Dihydrolipoyllysine-residue (2-methylpropanoyl)transferase] S-(2-methylpropanoyl)dihydrolipoyllysine + CO2 (R01701, EC 1.2.4.4). Catalysed by 2-oxoisovalerate dehydrogenase E1 component subunit alpha: BOX17_15050; 2-oxoisovalerate dehydrogenase E1 component subunit beta: BOX17_15055; 2-oxoisovalerate dehydrogenase E1 component: BOX17_02685.
- 2-Oxobutanoate <=> 2-(alpha-Hydroxypropyl)thiamine diphosphate. 2-Oxobutanoate + Thiamin diphosphate <=> 2-(alpha-Hydroxypropyl)thiamine diphosphate + CO2 (R10996, EC 1.2.4.4). Catalysed by 2-oxoisovalerate dehydrogenase E1 component subunit alpha: BOX17_15050; 2-oxoisovalerate dehydrogenase E1 component subunit beta: BOX17_15055; 2-oxoisovalerate dehydrogenase E1 component: BOX17_02685.
- 2-(alpha-Hydroxypropyl)thiamine diphosphate <=> Enzyme N6-(S-propyldihydrolipoyl)lysine. 2-(alpha-Hydroxypropyl)thiamine diphosphate + Enzyme N6-(lipoyl)lysine <=> Enzyme N6-(S-propyldihydrolipoyl)lysine + Thiamin diphosphate (R10997, EC 1.2.4.4). Catalysed by 2-oxoisovalerate dehydrogenase E1 component subunit alpha: BOX17_15050; 2-oxoisovalerate dehydrogenase E1 component subunit beta: BOX17_15055; 2-oxoisovalerate dehydrogenase E1 component: BOX17_02685.
- (S)-3-Methyl-2-oxopentanoic acid <=> L-Isoleucine. L-Isoleucine + NAD+ + H2O <=> (S)-3-Methyl-2-oxopentanoic acid + Ammonia + NADH + H+ (R02196, EC 1.4.1.9). Catalysed by leucine dehydrogenase: BOX17_15710.
- (S)-3-Methyl-2-oxopentanoic acid <=> [Dihydrolipoyllysine-residue (2-methylpropanoyl)transferase] S-(2-methylbutanoyl)dihydrolipoyllysine. (S)-3-Methyl-2-oxopentanoic acid + Enzyme N6-(lipoyl)lysine <=> [Dihydrolipoyllysine-residue (2-methylpropanoyl)transferase] S-(2-methylbutanoyl)dihydrolipoyllysine + CO2 (R04225, EC 1.2.4.4). Catalysed by 2-oxoisovalerate dehydrogenase E1 component subunit alpha: BOX17_15050; 2-oxoisovalerate dehydrogenase E1 component subunit beta: BOX17_15055; 2-oxoisovalerate dehydrogenase E1 component: BOX17_02685.
- (S)-2-Methylbutanoyl-CoA <=> [Dihydrolipoyllysine-residue (2-methylpropanoyl)transferase] S-(2-methylbutanoyl)dihydrolipoyllysine. (S)-2-Methylbutanoyl-CoA + Enzyme N6-(dihydrolipoyl)lysine <=> CoA + [Dihydrolipoyllysine-residue (2-methylpropanoyl)transferase] S-(2-methylbutanoyl)dihydrolipoyllysine (R03174, EC 2.3.1.168). Catalysed by 2-oxoisovalerate dehydrogenase E2 component (dihydrolipoyl transacylase): BOX17_15060.
- D-Fructose <=> D-Fructose 6-phosphate. ATP + D-Fructose <=> ADP + D-Fructose 6-phosphate (R00760, EC 2.7.1.4). Catalysed by fructokinase: BOX17_03890.
- D-Fructose 1-phosphate <=> Glycerone phosphate. D-Fructose 1-phosphate <=> Glycerone phosphate + D-Glyceraldehyde (R02568, EC 4.1.2.13). Catalysed by fructose-bisphosphate aldolase, class II: BOX17_06450; fructose-bisphosphate aldolase, class I: BOX17_06435.
- beta-D-Glucose <=> beta-D-Glucose 6-phosphate. ATP + beta-D-Glucose <=> ADP + beta-D-Glucose 6-phosphate (R01600, EC 2.7.1.2). Catalysed by glucokinase: BOX17_03880.
- CTP <=> CMP. CTP + H2O <=> CMP + Diphosphate (R00515, EC 3.6.1.9, 3.6.1.-). Catalysed by nucleoside triphosphate diphosphatase: BOX17_01200; nucleoside triphosphate pyrophosphatase: BOX17_01970.
